One subsystem of miBC2022_Anaerocaecibacter_muris_CLA_AA_M11-draft (thh32/MiMiC2), a genome-scale metabolic model of an organism or community that the file does not name: 30 reactions and 2 genes.

1. Galactosylglycerol galactohydrolase, EC 3.2.1.22
   H2O + Galactosylglycerol -> Glycerol + Galactose  (cytosol)
   Genes: NODE_5_length_175385_cov_428.275281_101524_103479 or NODE_6_length_149507_cov_461.764699_17762_19714
   KEGG R01104; MetaNetX MNXR100115

2. 3-O-alpha-D-Galactosyl-1D-myo-inositol galactohydrolase, EC 3.2.1.22
   H2O + Galactinol -> Galactose + L-Inositol  (cytosol)
   Genes: NODE_5_length_175385_cov_428.275281_101524_103479 or NODE_6_length_149507_cov_461.764699_17762_19714
   KEGG R01194, R06093; MetaNetX MNXR99984

3. Epimelibiose galactohydrolase, EC 3.2.1.22
   H2O + Epimelibiose -> Galactose + D-Mannose  (cytosol)
   Genes: NODE_5_length_175385_cov_428.275281_101524_103479 or NODE_6_length_149507_cov_461.764699_17762_19714
   KEGG R01329, R06142; MetaNetX MNXR97918

4. Melibiitol galactohydrolase, EC 3.2.1.22
   H2O + Melibiitol -> Galactose + Sorbitol  (cytosol)
   Genes: NODE_5_length_175385_cov_428.275281_101524_103479 or NODE_6_length_149507_cov_461.764699_17762_19714
   KEGG R02926; MetaNetX MNXR101463

5. a-galactosidase (stachyose), EC 3.2.1.22
   H2O + Stachyose -> Galactose + Melitose  (cytosol)
   Genes: NODE_5_length_175385_cov_428.275281_101524_103479 or NODE_6_length_149507_cov_461.764699_17762_19714
   KEGG R03634, R06152; MetaNetX MNXR100010

6. Raffinose galactohydrolase, EC 3.2.1.22
   H2O + Melitose -> Sucrose + Galactose  (cytosol)
   Genes: NODE_5_length_175385_cov_428.275281_101524_103479 or NODE_6_length_149507_cov_461.764699_17762_19714
   KEGG R01103, R06070; MetaNetX MNXR103419

7. Raffinose galactohydrolase, EC 3.2.1.22
   H2O + Melitose -> Sucrose + beta D-Galactose  (cytosol)
   Genes: NODE_5_length_175385_cov_428.275281_101524_103479 or NODE_6_length_149507_cov_461.764699_17762_19714

8. Raffinose galactohydrolase, EC 3.2.1.22
   H2O + Melitose -> Sucrose + alpha-D-Galactose  (cytosol)
   Genes: NODE_5_length_175385_cov_428.275281_101524_103479 or NODE_6_length_149507_cov_461.764699_17762_19714

9. alpha-galactosidase, putative / melibiase, putative / alpha-D-galactoside galactohydrolase, putative, EC 3.2.1.22
   H2O + Digalactosylceramide <-> Galactose + Cerebroside  (cytosol)
   Genes: NODE_5_length_175385_cov_428.275281_101524_103479 or NODE_6_length_149507_cov_461.764699_17762_19714

10. alpha-galactosidase, putative / melibiase, putative / alpha-D-galactoside galactohydrolase, putative, EC 3.2.1.22
   H2O + DGDG <-> Galactose + MGDG  (cytosol)
   Genes: NODE_5_length_175385_cov_428.275281_101524_103479 or NODE_6_length_149507_cov_461.764699_17762_19714

11. rxn03838, EC 3.2.1.22
   H2O + Manninotriose -> Galactose + Melibiose  (cytosol)
   Genes: NODE_5_length_175385_cov_428.275281_101524_103479 or NODE_6_length_149507_cov_461.764699_17762_19714
   KEGG R05549, R06096; MetaNetX MNXR101747

12. melibiose galactohydrolase, EC 3.2.1.22
   H2O + Melibiose -> D-Glucose + Galactose  (cytosol)
   Genes: NODE_5_length_175385_cov_428.275281_101524_103479 or NODE_6_length_149507_cov_461.764699_17762_19714
   KEGG R01101, R06091; MetaNetX MNXR97317

13. alpha-D-galactosidase, EC 3.2.1.22
   H2O + Melibiose -> beta-D-Glucose + alpha-D-Galactose  (cytosol)
   Genes: NODE_5_length_175385_cov_428.275281_101524_103479 or NODE_6_length_149507_cov_461.764699_17762_19714

14. melibiose galactohydrolase, EC 3.2.1.22
   H2O + Melibiose -> ALPHA-D-GLUCOSE + alpha-D-Galactose  (cytosol)
   Genes: NODE_5_length_175385_cov_428.275281_101524_103479 or NODE_6_length_149507_cov_461.764699_17762_19714

15. Digalactosylceramide galactohydrolase, EC 3.2.1.22
   H2O + Digalactosylceramide -> Galactose + Cerebroside  (cytosol)
   Genes: NODE_5_length_175385_cov_428.275281_101524_103479 or NODE_6_length_149507_cov_461.764699_17762_19714

16. Digalactosyl-diacylglycerol galactohydrolase, EC 3.2.1.22
   H2O + DGDG -> Galactose + MGDG  (cytosol)
   Genes: NODE_5_length_175385_cov_428.275281_101524_103479 or NODE_6_length_149507_cov_461.764699_17762_19714
   KEGG R04470; MetaNetX MNXR108908

17. Galactosylglycerol galactohydrolase, EC 3.2.1.22
   H2O + Galactosylglycerol -> Glycerol + beta D-Galactose  (cytosol)
   Genes: NODE_5_length_175385_cov_428.275281_101524_103479 or NODE_6_length_149507_cov_461.764699_17762_19714

18. Galactosylglycerol galactohydrolase, EC 3.2.1.22
   H2O + Galactosylglycerol -> Glycerol + alpha-D-Galactose  (cytosol)
   Genes: NODE_5_length_175385_cov_428.275281_101524_103479 or NODE_6_length_149507_cov_461.764699_17762_19714

19. 1-alpha-D-Galactosyl-myo-inositol galactohydrolase, EC 3.2.1.22
   H2O + Galactinol -> L-Inositol + beta D-Galactose  (cytosol)
   Genes: NODE_5_length_175385_cov_428.275281_101524_103479 or NODE_6_length_149507_cov_461.764699_17762_19714

20. 1-alpha-D-Galactosyl-myo-inositol galactohydrolase, EC 3.2.1.22
   H2O + Galactinol -> L-Inositol + alpha-D-Galactose  (cytosol)
   Genes: NODE_5_length_175385_cov_428.275281_101524_103479 or NODE_6_length_149507_cov_461.764699_17762_19714

21. Epimelibiose galactohydrolase, EC 3.2.1.22
   H2O + Epimelibiose -> alpha-D-Galactose + ALPHA-D-MANNOSE  (cytosol)
   Genes: NODE_5_length_175385_cov_428.275281_101524_103479 or NODE_6_length_149507_cov_461.764699_17762_19714

22. Melibiitol galactohydrolase, EC 3.2.1.22
   H2O + Melibiitol -> Sorbitol + beta D-Galactose  (cytosol)
   Genes: NODE_5_length_175385_cov_428.275281_101524_103479 or NODE_6_length_149507_cov_461.764699_17762_19714

23. Melibiitol galactohydrolase, EC 3.2.1.22
   H2O + Melibiitol -> Sorbitol + alpha-D-Galactose  (cytosol)
   Genes: NODE_5_length_175385_cov_428.275281_101524_103479 or NODE_6_length_149507_cov_461.764699_17762_19714

24. R03634, EC 3.2.1.22
   H2O + Stachyose -> Melitose + beta D-Galactose  (cytosol)
   Genes: NODE_5_length_175385_cov_428.275281_101524_103479 or NODE_6_length_149507_cov_461.764699_17762_19714

25. R03634, EC 3.2.1.22
   H2O + Stachyose -> Melitose + alpha-D-Galactose  (cytosol)
   Genes: NODE_5_length_175385_cov_428.275281_101524_103479 or NODE_6_length_149507_cov_461.764699_17762_19714

26. Digalactosylceramide galactohydrolase, EC 3.2.1.22
   H2O + Digalactosylceramide -> beta D-Galactose + Cerebroside  (cytosol)
   Genes: NODE_5_length_175385_cov_428.275281_101524_103479 or NODE_6_length_149507_cov_461.764699_17762_19714

27. Digalactosylceramide galactohydrolase, EC 3.2.1.22
   H2O + Digalactosylceramide -> Cerebroside + alpha-D-Galactose  (cytosol)
   Genes: NODE_5_length_175385_cov_428.275281_101524_103479 or NODE_6_length_149507_cov_461.764699_17762_19714

28. Digalactosyl-diacylglycerol galactohydrolase, EC 3.2.1.22
   H2O + 2,3-Di-O-acyl-1-O-(6-O-alpha-D-galactosyl-beta-D-galactosyl)-D- glycerol -> beta D-Galactose + MGDG  (cytosol)
   Genes: NODE_5_length_175385_cov_428.275281_101524_103479 or NODE_6_length_149507_cov_461.764699_17762_19714

29. Digalactosyl-diacylglycerol galactohydrolase, EC 3.2.1.22
   H2O + 2,3-Di-O-acyl-1-O-(6-O-alpha-D-galactosyl-beta-D-galactosyl)-D- glycerol -> MGDG + alpha-D-Galactose  (cytosol)
   Genes: NODE_5_length_175385_cov_428.275281_101524_103479 or NODE_6_length_149507_cov_461.764699_17762_19714

30. R05549, EC 3.2.1.22
   H2O + Manninotriose -> Melibiose + alpha-D-Galactose  (cytosol)
   Genes: NODE_5_length_175385_cov_428.275281_101524_103479 or NODE_6_length_149507_cov_461.764699_17762_19714

Subsystem: melibiose degradation